lipid IVA biosynthesis in an organism or community that the file does not name
Subsystem of Oscillatoria-nigro-viridis (paromita98/RECONSTRUCTION-OF-GENOME-SCALE-METABOLIC-MODEL), a genome-scale metabolic model of an organism or community that the file does not name. It holds 6 reactions and 2 genes.

1. (R)-3-Hydroxytetradecanoly-[acyl-carrier-protein]:UDP-N-acetyl-glucosamine 3-O-(3-hydroxytetradecanoyl)transferase, EC 2.3.1.129
   UDP-N-acetylglucosamine + HMA => UDP-3-O-(beta-hydroxymyristoyl)-N-acetylglucosamine + ACP  (cytosol)
   Genes: NC_019729_1_5248029_5248778

2. UDP-3-O-[(3R)-3-hydroxymyristoyl]-N-acetylglucosamine amidohydrolase, EC 3.5.1.108
   H2O + UDP-3-O-(beta-hydroxymyristoyl)-N-acetylglucosamine <=> Acetate + UDP-3-O-(beta-hydroxymyristoyl)-D-glucosamine  (cytosol)

3. (3R)-3-hydroxymyristoyl-[acyl-carrier protein]:UDP-3-O-[(3R)-3-hydroxymyristoyl]-alpha-D-glucosamine N-acetyltransferase, EC 2.3.1.191
   UDP-3-O-(beta-hydroxymyristoyl)-D-glucosamine + HMA => H+ + UDP-2,3-bis(3-hydroxytetradecanoyl)glucosamine + ACP  (cytosol)

4. UDP-2,3-bis[(3R)-3-hydroxymyristoyl]-alpha-D-glucosamine 2,3-bis[(3R)-3-hydroxymyristoyl]-beta-D-glucosaminyl 1-phosphate phosphohydrolase, EC 3.6.1.54
   H2O + UDP-2,3-bis(3-hydroxytetradecanoyl)glucosamine => 2 H+ + UMP + Lipid X  (cytosol)

5. UDP-2,3-bis(3-hydroxytetradecanoyl)glucosamine:2,3-bis-(3-hydroxytetradecanoyl)-alpha-D-glucosaminyl-1-phosphate 2,3-bis(3-hydroxytetradecanoyl)-glucosaminyltransferase, EC 2.4.1.182
   UDP-2,3-bis(3-hydroxytetradecanoyl)glucosamine + Lipid X <=> UDP + Lipid A disaccharide  (cytosol)
   Genes: NC_019729_1_5249465_5250616

6. ATP:2,3,2',3'-tetrakis(3-hydroxytetradecanoyl)-D-glucosaminyl-beta-D-1,6-glucosaminyl-alpha-phosphate 4-O'-phosphotransferase, EC 2.7.1.130
   ATP + Lipid A disaccharide => H+ + ADP + Lipid IV(A)  (cytosol)